1348662.3 (emmamglass/ProbioticsAndWomensHealth): Terpenoid backbone biosynthesis
Organism: Corynebacterium argentoratense DSM 44202
12 reactions and 11 genes.
The model file names no subsystems; reactions are grouped by the subsystem or pathway that their identifiers have in BiGG, VMH, KEGG or MetaCyc, so a group may be only a fragment of its pathway.
Identifiers like caz:CARG_05980 are KEGG genes, often of other species, which seem to stand in for this genome's matching genes.

1. (E)-4-hydroxy-3-methylbut-2-en-1-yl-diphosphate:oxidized ferredoxin (rxn32619_c), EC 1.17.7.1
   2-C-methyl-D-erythritol2-4-cyclodiphosphate + 2 Reducedferredoxin + 2 H+ <-> 1-Hydroxy-2-methyl-2-butenyl 4-diphosphate + 2 Oxidizedferredoxin + H2O  (cytosol)
   Genes: caz:CARG_05980

2. (E)-4-hydroxy-3-methylbut-2-en-1-yl diphosphate reductase (rxn26481_c), EC 1.17.1.2
   NADH + H+ + 1-Hydroxy-2-methyl-2-butenyl 4-diphosphate -> DMAPP + H2O + NAD  (cytosol)
   Genes: caz:CARG_03515 or sth:STH1670 or mtho:MOTHE_c13140

3. (2E,6E)-farnesyl diphosphate synthetase (rxn38135_c), EC 2.5.1.1
   Isopentenyldiphosphate + DMAPP -> PPi + H+ + Geranyldiphosphate  (cytosol)
   Genes: caz:CARG_06725

4. Z-farnesyl diphosphate synthase (rxn14126_c), EC 2.5.1.68
   Isopentenyldiphosphate + Geranyldiphosphate -> (2Z,6E)-Farnesyl diphosphate + PPi + H+  (cytosol)
   Genes: caz:CARG_03420

5. (2E,6E)-farnesyl diphosphate synthase (rxn38104_c), EC 2.5.1.10
   Isopentenyldiphosphate + Geranyldiphosphate -> PPi + H+ + Farnesyldiphosphate  (cytosol)
   Genes: caz:CARG_06725

6. Heppp Synthase (rxn29019_c), EC 2.5.1.30
   4 Isopentenyldiphosphate + Farnesyldiphosphate -> all-trans-Heptaprenyl diphosphate + 4 PPi + 4 H+  (cytosol)
   Genes: caz:CARG_01105

7. Trans,Trans-Farnesyl-Diphosphate:Isopentenyl-Diphosphate Farnesyltranstransferase (rxn38099_c), EC 2.5.1.29
   Isopentenyldiphosphate + Farnesyldiphosphate -> PPi + H+ + Geranylgeranyl diphosphate  (cytosol)
   Genes: caz:CARG_06725

8. (E)-4-hydroxy-3-methylbut-2-en-1-yl diphosphate reductase (rxn19956_c), EC 1.17.1.2
   NADPH + H+ + 1-Hydroxy-2-methyl-2-butenyl 4-diphosphate -> H2O + NADP + Isopentenyldiphosphate  (cytosol)
   Genes: caz:CARG_03515 or sth:STH1670 or mtho:MOTHE_c13140

9. Di-Trans,Poly-Cis-Decaprenyl-Diphosphate:Isopentenyl-Diphosphate (rxn32376_c), EC 2.5.1.31
   trans,trans,cis-Geranylgeranyl diphosphate + 7 Isopentenyldiphosphate -> 7 PPi + 7 H+ + Bactoprenyl diphosphate  (cytosol)
   Genes: caz:CARG_07145

10. 1-Deoxy-D-xylulose-5-phosphate isomeroreductase (rxn19646_c), EC 1.1.1.267
   2-C-methyl-D-erythritol4-phosphate + NADP <-> NADPH + H+ + 1-deoxy-D-xylulose5-phosphate  (cytosol)
   Genes: caz:CARG_05990

11. 2-C-methyl-D-erythritol 2,4-cyclodiphosphate synthase (rxn28646_c), EC 4.6.1.12
   CMP + 2-C-methyl-D-erythritol2-4-cyclodiphosphate -> 2-phospho-4--cytidine5-diphospho-2-C-methyl-D-erythritol  (cytosol)
   Genes: caz:CARG_08615

12. Cdp-Me Kinase (rxn27525_c), EC 2.7.1.148
   4--cytidine5-diphospho-2-C-methyl-D-erythritol + ATP <-> ADP + H+ + 2-phospho-4--cytidine5-diphospho-2-C-methyl-D-erythritol  (cytosol)
   Genes: caz:CARG_02925

Genes: caz:CARG_05980, caz:CARG_03420, caz:CARG_05990, caz:CARG_01105, caz:CARG_08615, caz:CARG_03515, sth:STH1670, mtho:MOTHE_c13140, caz:CARG_06725, caz:CARG_02925, caz:CARG_07145